One subsystem of KBase model GCF_000007725.1, a genome-scale metabolic model of Buchnera aphidicola str. Bp (Baizongia pistaciae): 3 reactions and 3 genes.
The model file names no subsystems; reactions are grouped by the subsystem or pathway that their identifiers have in BiGG, VMH, KEGG or MetaCyc, so a group may be only a fragment of its pathway.

- ATP + L-Alanine + UDP-MurNAc -> ADP + Phosphate + H+ + UDP-N-acetylmuramoyl-L-alanine in the cytosol. UDP-N-acetylmuramate:L-alanine ligase (ADP-forming) (EC 6.3.2.8), encoded by BBP_RS00990.
- ATP + D-Glutamate + UDP-N-acetylmuramoyl-L-alanine -> ADP + Phosphate + H+ + UDP-N-acetylmuramoyl-L-alanyl-D-glutamate in the cytosol. UDP-N-acetylmuramoyl-L-alanine:D-glutamate ligase(ADP-forming) (EC 6.3.2.9), encoded by BBP_RS01005.
- L-Glutamate <-> D-Glutamate in the cytosol. glutamate racemase (EC 5.1.1.3), encoded by BBP_RS02525.

Genes: BBP_RS00990, BBP_RS01005, BBP_RS02525

Subsystem: D-Glutamine and D-glutamate metabolism